2-Oxocarboxylic acid metabolism - Ischnura elegans (blue-tailed damselfly)
KEGG pathway iel01210
Organism: Ischnura elegans (blue-tailed damselfly) (Eukaryotes > Animals > Insects > other Insecta)
The steps and any description are KEGG's general ones. This genome's genes are matched to them by orthology.
Class: Pathway map

Citrate cycle, first carbon oxidation, oxaloacetate => 2-oxoglutarate (module M00010, complete in this genome)
(1) Oxaloacetate + Acetyl-CoA => Citrate. Citrate + CoA <=> Acetyl-CoA + H2O + Oxaloacetate (R00351, EC 2.3.3.1). Catalysed by citrate synthase: kdn (124164004).
(2) Citrate => Isocitrate. Citrate <=> cis-Aconitate + H2O (R01325, EC 4.2.1.3). Catalysed by aconitate hydratase: LOC124163334 (124163334), LOC124170438 (124170438). Then: Isocitrate <=> cis-Aconitate + H2O (R01900, EC 4.2.1.3). Catalysed by aconitate hydratase: LOC124163334, LOC124170438. Alternatively: Citrate <=> Isocitrate (R01324, EC 4.2.1.3). Catalysed by aconitate hydratase: LOC124163334, LOC124170438.
(3) Isocitrate => 2-Oxoglutarate. Isocitrate + NADP+ <=> Oxalosuccinate + NADPH + H+ (R01899, EC 1.1.1.42). Catalysed by isocitrate dehydrogenase: Idh (124159328), 124161183. Then: Oxalosuccinate <=> 2-Oxoglutarate + CO2 (R00268, EC 1.1.1.42). Catalysed by isocitrate dehydrogenase: Idh, 124161183. Alternatively: Isocitrate + NADP+ <=> 2-Oxoglutarate + CO2 + NADPH + H+ (R00267, EC 1.1.1.42). Catalysed by isocitrate dehydrogenase: Idh, 124161183. Alternatively: Isocitrate + NAD+ <=> 2-Oxoglutarate + CO2 + NADH + H+ (R00709, EC 1.1.1.41). Catalysed by isocitrate dehydrogenase (NAD+): Idh3b (124153585), 124161996, Idh3a (124166687), LOC124171692 (124171692).

Further reactions
- 3-Methyl-2-oxobutanoic acid <=> L-Valine. L-Valine + 2-Oxoglutarate <=> 3-Methyl-2-oxobutanoic acid + L-Glutamate (R01214, EC 2.6.1.42). Catalysed by branched-chain amino acid aminotransferase: Bcat (124162474).
- (S)-3-Methyl-2-oxopentanoic acid <=> L-Isoleucine. L-Isoleucine + 2-Oxoglutarate <=> (S)-3-Methyl-2-oxopentanoic acid + L-Glutamate (R02199, EC 2.6.1.42). Catalysed by branched-chain amino acid aminotransferase: Bcat.
- N-Acetylornithine => L-Ornithine. N-Acetylornithine + H2O <=> Acetate + L-Ornithine (R00669, EC 3.5.1.14). Catalysed by aminoacylase: LOC124156606 (124156606).
- 2-Oxoglutarate <=> L-Glutamate. L-Alanine + 2-Oxoglutarate <=> Pyruvate + L-Glutamate (R00258, EC 2.6.1.2). Catalysed by alanine transaminase: 124163353, 124163354.
- Links 2-Oxoglutarate + L-Phenylalanine and L-Glutamate + Phenylpyruvate. L-Phenylalanine + 2-Oxoglutarate <=> Phenylpyruvate + L-Glutamate (R00694, EC 2.6.1.1). Catalysed by aspartate aminotransferase, cytoplasmic: Got1 (124154145); aspartate aminotransferase, mitochondrial: Got2 (124155791).
- Links 2-Oxoglutarate + L-Tyrosine and L-Glutamate + 3-(4-Hydroxyphenyl)pyruvate. L-Tyrosine + 2-Oxoglutarate <=> 3-(4-Hydroxyphenyl)pyruvate + L-Glutamate (R00734, EC 2.6.1.1). Catalysed by aspartate aminotransferase, cytoplasmic: Got1; aspartate aminotransferase, mitochondrial: Got2.
- 2-Oxoglutarate => Succinyl-CoA. 2-Oxoglutarate + CoA + NAD+ <=> Succinyl-CoA + CO2 + NADH + H+ (R08549, EC 1.2.1.105). Catalysed by 2-oxoglutarate dehydrogenase E1 component: Ogdh (124160815); dihydrolipoyl dehydrogenase: LOC124166960 (124166960); 2-oxoglutarate dehydrogenase E2 component (dihydrolipoamide succinyltransferase): LOC124168241 (124168241).
- 2-Oxoadipate => Glutaryl-CoA. 2-Oxoadipate + CoA + NAD+ <=> Glutaryl-CoA + CO2 + NADH + H+ (R01933, EC 1.2.1.-). Catalysed by dihydrolipoyl dehydrogenase: LOC124166960; 2-oxoglutarate dehydrogenase E2 component (dihydrolipoamide succinyltransferase): LOC124168241; 2-oxoadipate dehydrogenase E1 component: 124167760.
- 2-Oxoadipate <=> L-2-Aminoadipate. L-2-Aminoadipate + 2-Oxoglutarate <=> 2-Oxoadipate + L-Glutamate (R01939, EC 2.6.1.39). Catalysed by kynurenine/2-aminoadipate aminotransferase: LOC124161982 (124161982), LOC124162036 (124162036), LOC124162355 (124162355).
- Pyruvate => Acetyl-CoA. Pyruvate + CoA + NAD+ <=> Acetyl-CoA + CO2 + NADH + H+ (R00209, EC 1.2.1.104). Catalysed by pyruvate dehydrogenase E1 component subunit alpha: 124161512; pyruvate dehydrogenase E1 component subunit beta: Pdhb (124163615); dihydrolipoyl dehydrogenase: LOC124166960; pyruvate dehydrogenase E2 component (dihydrolipoyllysine-residue acetyltransferase): muc (124164269).
- 3-Methyl-2-oxobutanoic acid => 2-Methylpropanoyl-CoA. 3-Methyl-2-oxobutanoic acid + CoA + NAD+ <=> 2-Methylpropanoyl-CoA + CO2 + NADH + H+ (R01210, EC 1.2.1.25). Catalysed by 2-oxoisovalerate dehydrogenase E1 component subunit alpha: BckdhA (124157934); 2-oxoisovalerate dehydrogenase E1 component subunit beta: BckdhB (124157450); dihydrolipoyl dehydrogenase: LOC124166960; 2-oxoisovalerate dehydrogenase E2 component (dihydrolipoyl transacylase): Dbct (124170649).
- 2-Oxobutanoate <=> (S)-2-Aminobutanoate. (S)-2-Aminobutanoate + 2-Oxoglutarate <=> 2-Oxobutanoate + L-Glutamate (R10991, EC 2.6.1.42). Catalysed by branched-chain amino acid aminotransferase: Bcat.
- 2-Oxobutanoate <=> (S)-2-Aminobutanoate. L-Alanine + 2-Oxobutanoate <=> Pyruvate + (S)-2-Aminobutanoate (R10992, EC 2.6.1.44). Catalysed by alanine-glyoxylate transaminase / (R)-3-amino-2-methylpropionate-pyruvate transaminase: 124164247.
- (S)-3-Methyl-2-oxopentanoic acid => (S)-2-Methylbutanoyl-CoA. (S)-3-Methyl-2-oxopentanoic acid + CoA + NAD+ <=> (S)-2-Methylbutanoyl-CoA + CO2 + NADH + H+ (R03171, EC 1.2.1.25). Catalysed by 2-oxoisovalerate dehydrogenase E1 component subunit alpha: BckdhA; 2-oxoisovalerate dehydrogenase E1 component subunit beta: BckdhB; dihydrolipoyl dehydrogenase: LOC124166960; 2-oxoisovalerate dehydrogenase E2 component (dihydrolipoyl transacylase): Dbct.
- Oxaloacetate <=> L-Aspartate. L-Aspartate + 2-Oxoglutarate <=> Oxaloacetate + L-Glutamate (R00355, EC 2.6.1.1). Catalysed by aspartate aminotransferase, cytoplasmic: Got1; aspartate aminotransferase, mitochondrial: Got2.
- 4-Methyl-2-oxopentanoate <=> L-Leucine. L-Leucine + 2-Oxoglutarate <=> 4-Methyl-2-oxopentanoate + L-Glutamate (R01090, EC 2.6.1.42). Catalysed by branched-chain amino acid aminotransferase: Bcat.
- 4-Methyl-2-oxopentanoate => 3-Methylbutanoyl-CoA. 4-Methyl-2-oxopentanoate + CoA + NAD+ <=> 3-Methylbutanoyl-CoA + CO2 + NADH + H+ (R01651, EC 1.2.1.25). Catalysed by 2-oxoisovalerate dehydrogenase E1 component subunit alpha: BckdhA; 2-oxoisovalerate dehydrogenase E1 component subunit beta: BckdhB; dihydrolipoyl dehydrogenase: LOC124166960; 2-oxoisovalerate dehydrogenase E2 component (dihydrolipoyl transacylase): Dbct.
- L-Alanine <=> Pyruvate. L-Alanine + Glyoxylate <=> Pyruvate + Glycine (R00369, EC 2.6.1.44). Catalysed by alanine-glyoxylate transaminase / (R)-3-amino-2-methylpropionate-pyruvate transaminase: 124164247.
- Links 2-Oxo-5-methylthiopentanoic acid and Homomethionine. 2-Oxo-5-methylthiopentanoic acid + L-Amino acid <=> Homomethionine + 2-Oxo acid (R08622, EC 2.6.1.-). Catalysed by branched-chain amino acid aminotransferase: Bcat.
- Links 2-Oxo-6-methylthiohexanoic acid and Dihomomethionine. 2-Oxo-6-methylthiohexanoic acid + L-Amino acid <=> Dihomomethionine + 2-Oxo acid (R08626, EC 2.6.1.-). Catalysed by branched-chain amino acid aminotransferase: Bcat.

Modules complete in this genome
- Lysine degradation, lysine => saccharopine => acetoacetyl-CoA (M00032)
- Citrate cycle, first carbon oxidation, oxaloacetate => 2-oxoglutarate (M00010)
- Citrate cycle, second carbon oxidation, 2-oxoglutarate => oxaloacetate (M00011)
- Pyruvate oxidation, pyruvate => acetyl-CoA (M00307)
